A KEGG organism pathway
Organism: Actinoplanes sp. L3-i22 (Prokaryotes > Bacteria > Actinomycetota > Actinoplanes)
The steps and any description are KEGG's general ones. This genome's genes are matched to them by orthology.
Only part of this genome's gene assignments is listed here.

Reaction sequence 1 (genes listed for only part of it):
1) D-Glucose 1-phosphate => UDP-glucose. UTP + D-Glucose 1-phosphate <=> Diphosphate + UDP-glucose (R00289, EC 2.7.7.9). Catalysed by UTP--glucose-1-phosphate uridylyltransferase: L3i22_101430.
2) UDP-glucose => Amylose. UDP-glucose + Amylose <=> UDP + Amylose (R00292, EC 2.4.1.11). Catalysed by glycogen synthase: L3i22_089060.
3) From the substrate of step 1: D-Glucose 1-phosphate => ADP-glucose. ATP + D-Glucose 1-phosphate <=> Diphosphate + ADP-glucose (R00948, EC 2.7.7.27). Catalysed by glucose-1-phosphate adenylyltransferase: glgC (L3i22_073490).
4) ADP-glucose => Amylose. Reaction R02421.
5) Amylose <=> Starch (R02110, EC 2.4.1.18). Catalysed by 1,4-alpha-glucan branching enzyme: glgB (L3i22_075120), glgB (L3i22_076340).

Reaction sequence 2 (genes listed for only part of it):
1) D-Glucose 1-phosphate => ADP-glucose. Reaction R00948 (glgC), as in step 3 of reaction sequence 1.
2) ADP-glucose => Amylose. Reaction R02421.
3) Amylose => Starch. Reaction R02110 (glgB), as in step 5 of reaction sequence 1.
4) Starch => Maltodextrin. Starch + n H2O <=> (n+1) Maltodextrin (R11261, EC 3.2.1.68). Catalysed by isoamylase: glgX (L3i22_031060), glgX (L3i22_089040).
5) Maltodextrin <=> 1-alpha-D-[(1->4)-alpha-D-Glucosyl](n-1)-alpha-D-glucopyranoside (R01824, EC 5.4.99.15). Catalysed by (1->4)-alpha-D-glucan 1-alpha-D-glucosylmutase: treY (L3i22_089030).
6) 1-alpha-D-[(1->4)-alpha-D-Glucosyl](n-1)-alpha-D-glucopyranoside => alpha,alpha-Trehalose. 1-alpha-D-[(1->4)-alpha-D-Glucosyl](n-1)-alpha-D-glucopyranoside + H2O <=> alpha,alpha-Trehalose + Maltodextrin (R11256, EC 3.2.1.141). Catalysed by maltooligosyltrehalose trehalohydrolase: L3i22_089020.

Reaction sequence 3:
1) Starch => D-Glucose 1-phosphate. Starch + Orthophosphate <=> Amylose + D-Glucose 1-phosphate (R02111, EC 2.4.1.1). Catalysed by glycogen phosphorylase: L3i22_092400; 4-alpha-glucanotransferase: malQ (L3i22_099060).
2) D-Glucose 1-phosphate <=> D-Glucose 6-phosphate (R08639, EC 5.4.2.2). Catalysed by phosphoglucomutase: L3i22_030900.

Further reactions:
  D-Glucose => D-Glucose 6-phosphate. ATP + D-Glucose <=> ADP + D-Glucose 6-phosphate (R00299, EC 2.7.1.2). Catalysed by glucokinase: glkA (L3i22_016200), L3i22_049490, L3i22_073650, L3i22_103330.
  alpha,alpha-Trehalose => D-Glucose + beta-D-Glucose 1-phosphate. alpha,alpha-Trehalose + Orthophosphate <=> D-Glucose + beta-D-Glucose 1-phosphate (R02727, EC 2.4.1.64). Catalysed by alpha,alpha-trehalose phosphorylase: L3i22_003550, L3i22_045060.
  D-Glucose 6-phosphate <=> D-Fructose 6-phosphate (R00771, EC 5.3.1.9). Catalysed by glucose-6-phosphate isomerase: pgi (L3i22_029590); glucose/mannose-6-phosphate isomerase: L3i22_009210.
  UDP-glucose + D-Glucose 6-phosphate => alpha,alpha'-Trehalose 6-phosphate. UDP-glucose + alpha-D-Glucose 6-phosphate <=> UDP + alpha,alpha'-Trehalose 6-phosphate (R02737, EC 2.4.1.15). Catalysed by trehalose 6-phosphate synthase: otsA (L3i22_012020), otsA (L3i22_016240).
  alpha,alpha'-Trehalose 6-phosphate => alpha,alpha-Trehalose. alpha,alpha'-Trehalose 6-phosphate + H2O <=> alpha,alpha-Trehalose + Orthophosphate (R02778, EC 3.1.3.12). Catalysed by trehalose 6-phosphate phosphatase: L3i22_100410.
  D-Glucose 1-phosphate + ADP-glucose => alpha-Maltose 1-phosphate. ADP-glucose + D-Glucose 1-phosphate <=> ADP + alpha-Maltose 1-phosphate (R11530, EC 2.4.1.342). Catalysed by alpha-maltose-1-phosphate synthase: L3i22_073470.
  alpha-Maltose 1-phosphate => Amylose. alpha-Maltose 1-phosphate + Amylose(n) <=> Orthophosphate + Amylose(n+2) (R09994, EC 2.4.99.16). Catalysed by starch synthase (maltosyl-transferring): glgE (L3i22_076310).
  Cellulose => Cellobiose. Cellulose + H2O <=> Cellulose + Cellobiose (R02886, EC 3.2.1.91). Catalysed by cellulose 1,4-beta-cellobiosidase: L3i22_076530.
  Cellobiose => D-Glucose. Cellobiose + H2O <=> 2 D-Glucose (R00306, EC 3.2.1.21). Catalysed by beta-glucosidase: L3i22_011010, L3i22_013200, L3i22_016320, L3i22_019380, L3i22_026520, L3i22_040750, bglX (L3i22_086990); beta-glucosidase: L3i22_003270, L3i22_029180, bglB (L3i22_058470), bglB (L3i22_089640), L3i22_102720.
  Cellobiose => D-Glucose 1-phosphate + D-Glucose. Cellobiose + Orthophosphate <=> D-Glucose 1-phosphate + D-Glucose (R00952, EC 2.4.1.20). Catalysed by cellobiose phosphorylase: L3i22_032790.
  6-Phospho-beta-D-glucosyl-(1,4)-D-glucose => D-Glucose 6-phosphate + D-Glucose. 6-Phospho-beta-D-glucosyl-(1,4)-D-glucose + H2O <=> D-Glucose + D-Glucose 6-phosphate (R00839, EC 3.2.1.86). Catalysed by 6-phospho-beta-glucosidase: L3i22_022920, L3i22_077250.
  Cellulose => Cellodextrin. Cellulose + H2O <=> Cellulose + Cellodextrin (R11307, EC 3.2.1.4). Catalysed by endoglucanase: L3i22_007830, L3i22_010700, L3i22_010990, L3i22_022760, L3i22_030640, L3i22_042430, L3i22_043320, L3i22_053400, L3i22_068150, L3i22_074380, L3i22_080060, L3i22_086010.
  Cellodextrin => Cellobiose + D-Glucose. Cellodextrin + (n-2) H2O <=> (n-2) D-Glucose + Cellobiose (R02887, EC 3.2.1.21). Catalysed by beta-glucosidase: L3i22_011010, L3i22_013200, L3i22_016320, L3i22_019380, L3i22_026520, L3i22_040750, bglX; beta-glucosidase: L3i22_003270, L3i22_029180, bglB, L3i22_102720.
  Cellodextrin <=> Cellobiose (R11308, EC 3.2.1.4, 3.2.1.91). Catalysed by endoglucanase: L3i22_007830, L3i22_010700, L3i22_010990, L3i22_022760, L3i22_030640, L3i22_042430, L3i22_043320, L3i22_053400, L3i22_068150, L3i22_074380, L3i22_080060, L3i22_086010; cellulose 1,4-beta-cellobiosidase: L3i22_076530.
  Starch <=> Dextrin + Maltose (R02112, EC 3.2.1.1, 3.2.1.133). Catalysed by alpha-amylase: L3i22_080740; cyclomaltodextrinase / maltogenic alpha-amylase / neopullulanase: L3i22_057480; maltose alpha-D-glucosyltransferase / alpha-amylase: treS (L3i22_076320), L3i22_098340.
  Maltose => D-Glucose. Maltose + H2O <=> 2 D-Glucose (R00028, EC 3.2.1.20). Catalysed by alpha-glucosidase: L3i22_011510, L3i22_027730, L3i22_035210, malZ (L3i22_091240).
  Maltose <=> alpha,alpha-Trehalose (R01557, EC 5.4.99.16). Catalysed by maltose alpha-D-glucosyltransferase / alpha-amylase: treS, L3i22_098340.
  Maltose => D-Glucose + Amylose. Amylose + n D-Glucose <=> n Maltose (R05196, EC 2.4.1.25). Catalysed by 4-alpha-glucanotransferase: malQ.
  Maltose => alpha-Maltose 1-phosphate. ATP + Maltose <=> ADP + alpha-Maltose 1-phosphate (R09945, EC 2.7.1.175). Catalysed by maltokinase: L3i22_056270, mak (L3i22_076330).
  Dextrin => D-Glucose. Dextrin + H2O <=> D-Glucose + Dextrin (R01791, EC 3.2.1.10). Catalysed by oligo-1,6-glucosidase: L3i22_091120.
  Cyclomaltodextrin => Maltodextrin. Cyclomaltodextrin + H2O <=> Maltodextrin (R03122, EC 3.2.1.54). Catalysed by cyclomaltodextrinase / maltogenic alpha-amylase / neopullulanase: L3i22_057480.
  Maltodextrin => Maltose. Maltodextrin + H2O <=> Maltose (R11262, EC 3.2.1.1, 3.2.1.133). Catalysed by alpha-amylase: L3i22_080740; cyclomaltodextrinase / maltogenic alpha-amylase / neopullulanase: L3i22_057480; maltose alpha-D-glucosyltransferase / alpha-amylase: treS, L3i22_098340.
  Sucrose => D-Glucose + D-Fructose. Sucrose + H2O <=> D-Fructose + D-Glucose (R00801, EC 3.2.1.10, 3.2.1.20). Catalysed by oligo-1,6-glucosidase: L3i22_091120; alpha-glucosidase: L3i22_011510, L3i22_027730, L3i22_035210, malZ.
  D-Fructose => D-Fructose 6-phosphate. ATP + D-Fructose <=> ADP + D-Fructose 6-phosphate (R00760, EC 2.7.1.4). Catalysed by fructokinase: L3i22_018740.
  Isomaltose => D-Glucose. Isomaltose + H2O <=> alpha-D-Glucose + D-Glucose (R01718, EC 3.2.1.10). Catalysed by oligo-1,6-glucosidase: L3i22_091120.
  beta-D-Glucoside => D-Glucose. beta-D-Glucoside + H2O <=> D-Glucose + ROH (R03527, EC 3.2.1.21). Catalysed by beta-glucosidase: L3i22_011010, L3i22_013200, L3i22_016320, L3i22_019380, L3i22_026520, L3i22_040750, bglX; beta-glucosidase: L3i22_003270, L3i22_029180, bglB, L3i22_102720.

This pathway is Starch and sucrose metabolism - Actinoplanes sp. L3-i22.
KEGG pathway actl00500
Class: Metabolism > Carbohydrate metabolism

Modules complete in this genome:
  Glycogen biosynthesis, glucose-1P => glycogen/starch (M00854)
